One subsystem of Path2Models BMID000000141847, a genome-scale metabolic model of Listeria monocytogenes serotype 4b (strain CLIP80459): 21 reactions and 20 genes.
The model assigns no subsystems; reactions are grouped by the KEGG pathway of their KEGG reaction, so a group may be only a fragment of its pathway. Arrows are two-way because the pipeline did not curate directions.

1. L-aspartate:oxygen oxidoreductase, EC 1.4.3.16
   H(+) + hydrogen peroxide + Iminoaspartate ⇌ dioxygen + L-aspartate(1-)  (intracellular)
   Genes: Lm4b_02035 or MetaCyc_GJF9_3005_MONOMER
   KEGG R00481

2. L-aspartate:NADP+ oxidoreductase (deaminating), EC 1.4.1.21
   H(+) + H(+) + Iminoaspartate + NADPH ⇌ L-aspartate(1-) + NADP(+)  (intracellular)
   Genes: Lm4b_02035
   KEGG R07407

3. L-aspartate:NAD+ oxidoreductase (deaminating), EC 1.4.1.21
   H(+) + H(+) + NADH(2-) + Iminoaspartate ⇌ L-aspartate(1-) + NAD(+)  (intracellular)
   Genes: Lm4b_02035
   KEGG R07410

4. deamido-NAD+:ammonia ligase (AMP-forming), EC 6.3.1.5, 6.3.5.1
   H(+) + diphosphate(3-) + AMP + NAD(+) ⇌ NH4(+) + ATP + deamido-NAD(2-)  (intracellular)
   Genes: Lm4b_01106 or MetaCyc_GJF9_1659_MONOMER
   KEGG R00189

5. ATP:nicotinamide-nucleotide adenylyltransferase, EC 2.7.7.1, 2.7.7.18
   H(+) + nicotinate beta-D-ribonucleotide + ATP ⇌ diphosphate(3-) + deamido-NAD(2-)  (intracellular)
   Genes: Lm4b_01498 or MetaCyc_GJF9_2218_MONOMER
   KEGG R03005

6. Deamido-NAD+:L-glutamine amido-ligase (AMP-forming), EC 6.3.1.5, 6.3.5.1
   H2O + ATP + deamido-NAD(2-) + L-glutamine zwitterion ⇌ H(+) + diphosphate(3-) + AMP + NAD(+) + L-glutamate  (intracellular)
   Genes: Lm4b_01106 or MetaCyc_GJF9_1659_MONOMER
   KEGG R00257

7. ATP:nicotinamide-nucleotide adenylyltransferase, EC 2.7.7.1, 2.7.7.18
   H(+) + ATP + beta-nicotinamide D-ribonucleotide ⇌ diphosphate(3-) + NAD(+)  (intracellular)
   Genes: Lm4b_01498
   KEGG R00137

8. ATP:NAD+ 2'-phosphotransferase, EC 2.7.1.23
   H(+) + NADP(+) + ADP ⇌ ATP + NAD(+)  (intracellular)
   Genes: Lm4b_00988 or Lm4b_01597 or MetaCyc_GJF9_1484_MONOMER
   KEGG R00104

9. NADPH:NAD+ oxidoreductase, EC 1.6.1.1, 1.6.1.2
   NADPH + NAD(+) ⇌ NADH(2-) + NADP(+)  (intracellular)
   Genes: Lm4b_00988 or Lm4b_01597
   KEGG R00112

10. NAD nucleosidase, mitochondrial, EC 3.2.2.5, 3.2.2.6, 3.5.1.-
   H2O + NAD(+) ⇌ H(+) + nicotinamide + ADP-D-ribose  (intracellular)
   KEGG R00102

11. Nicotinamide amidohydrolase, EC 3.5.1.19
   H2O + nicotinamide ⇌ NH4(+) + nicotinate  (intracellular)
   Genes: Lm4b_02539 or MetaCyc_GJF9_3767_MONOMER
   KEGG R01268

12. Nicotinate D-ribonucleoside:orthophosphate ribosyltransferase, EC 2.4.2.1
   H(+) + nicotinate + alpha-D-ribose 1-phosphate(2-) ⇌ beta-D-ribosylnicotinate + phosphate  (intracellular)
   Genes: Lm4b_01872 or Lm4b_01972
   KEGG R02295

13. Nicotinate D-ribonucleotide phosphohydrolase, EC 3.1.3.5
   nicotinate beta-D-ribonucleotide + H2O ⇌ beta-D-ribosylnicotinate + phosphate  (intracellular)
   Genes: Lm4b_00134
   KEGG R03346

14. Nicotinate D-ribonucleotide:diphosphate phosphoribosyltransferase, EC 2.4.2.11
   H(+) + nicotinate + 5-phosphoribosyl diphosphate ⇌ diphosphate(3-) + nicotinate beta-D-ribonucleotide  (intracellular)
   Genes: Lm4b_01105 or MetaCyc_GJF9_1658_MONOMER
   KEGG R01724

15. Nicotinate-nucleotide:pyrophosphate phosphoribosyltransferase (carboxylating), EC 2.4.2.19
   2 H(+) + 5-phosphoribosyl diphosphate + quinolinate(2-) ⇌ diphosphate(3-) + CO(2) + nicotinate beta-D-ribonucleotide  (intracellular)
   Genes: Lm4b_02036 or MetaCyc_GJF9_3006_MONOMER
   KEGG R03348

16. Nicotinamide-D-ribonucleotide amidohydrolase, EC 3.5.1.42
   H2O + beta-nicotinamide D-ribonucleotide ⇌ NH4(+) + nicotinate beta-D-ribonucleotide  (intracellular)
   KEGG R02322

17. N-Ribosylnicotinamide:orthophosphate ribosyltransferase, EC 2.4.2.1
   H(+) + nicotinamide + alpha-D-ribose 1-phosphate(2-) ⇌ beta-nicotinamide D-riboside + phosphate  (intracellular)
   Genes: Lm4b_01872 or Lm4b_01972
   KEGG R02294

18. Nicotinamide ribonucleotide phosphohydrolase, EC 3.1.3.5
   H2O + beta-nicotinamide D-ribonucleotide ⇌ beta-nicotinamide D-riboside + phosphate  (intracellular)
   Genes: Lm4b_00134
   KEGG R02323

19. Nicotinamide D-ribonucleotide phosphoribohydrolase, EC 3.2.2.14
   H2O + beta-nicotinamide D-ribonucleotide ⇌ H(+) + nicotinamide + D-ribose 5-phosphate  (intracellular)
   KEGG R01270

20. NAD+ phosphohydrolase, EC 3.6.1.22, 3.6.1.9, 6.5.1.2
   H2O + NAD(+) ⇌ 2 H(+) + AMP + beta-nicotinamide D-ribonucleotide  (intracellular)
   KEGG R00103

21. glycerone phosphate:iminosuccinate alkyltransferase (cyclizing), EC 2.5.1.72
   Iminoaspartate + glycerone phosphate ⇌ 2 H2O + quinolinate(2-) + phosphate  (intracellular)
   Genes: Lm4b_02037 or MetaCyc_GJF9_3007_MONOMER
   KEGG R04292

Genes: Lm4b_02035, MetaCyc_GJF9_3005_MONOMER, Lm4b_02037, MetaCyc_GJF9_3007_MONOMER, Lm4b_02036, MetaCyc_GJF9_3006_MONOMER, Lm4b_00134, Lm4b_01872, Lm4b_01972, Lm4b_01498, MetaCyc_GJF9_2218_MONOMER, Lm4b_01106, MetaCyc_GJF9_1659_MONOMER, Lm4b_01105, MetaCyc_GJF9_1658_MONOMER, Lm4b_02539, MetaCyc_GJF9_3767_MONOMER, Lm4b_00988, Lm4b_01597, MetaCyc_GJF9_1484_MONOMER

Subsystem: Nicotinate and nicotinamide metabolism